One subsystem of AGORA 1.03 Cetobacterium somerae ATCC BAA-47401, a genome-scale metabolic model of Cetobacterium somerae ATCC BAA-47401: 13 reactions and 20 genes.

1. Citrate Lyase, EC 4.1.3.6
   Citrate => acetate + Oxaloacetate  (cytosol)
   Genes: (g.209858.CDS.410 or g.209858.CDS.199) or (g.209858.CDS.568 or g.209858.CDS.483) or (g.209858.CDS.258 or g.209858.CDS.845)

2. Malate Dehydrogenase, EC 1.1.1.299, 1.1.1.37
   (S)-malate(2-) + NAD+ <=> H+ + NADH + Oxaloacetate  (cytosol)

3. ITP oxaloacetate carboxy lyase adding ITP phosphoenolpyruvate forming, irreversible
   ITP(3-) + Oxaloacetate => CO2 + IDP(3-) + Phosphoenolpyruvate  (cytosol)
   Genes: g.209858.CDS.2555

4. phosphoenolpyruvate carboxykinase
   ATP + Oxaloacetate <=> ADP + CO2 + Phosphoenolpyruvate  (cytosol)
   Genes: g.209858.CDS.2779

5. pyruvate carboxylase, EC 6.4.1.1
   ATP + Bicarbonate + pyruvate => ADP + H+ + Oxaloacetate + phosphate  (cytosol)
   Genes: g.209858.CDS.683 or g.209858.CDS.1737 or g.209858.CDS.252

6. succinate dehyrdogenase
   FADH2 + Ubiquinone-8 <=> FAD + Ubiquinol-8  (cytosol)

7. fumarate reductase
   Fumarate + Menaquinol 8 => Menaquinone 8 + Succinate  (cytosol)
   Genes: unknown genes and (g.209858.CDS.1800 or g.209858.CDS.2350 or g.209858.CDS.1047 or g.209858.CDS.953 or g.209858.CDS.439 or g.209858.CDS.11 or g.209858.CDS.2240) and unknown genes

8. succinate dehydrogenase, EC 1.3.5.1
   FAD + Succinate <=> FADH2 + Fumarate  (cytosol)
   Genes: g.209858.CDS.2240 or g.209858.CDS.11 or g.209858.CDS.439 or g.209858.CDS.953 or g.209858.CDS.1047 or g.209858.CDS.2350 or g.209858.CDS.1800

9. fumarate reductase, EC 1.3.99.1
   2-Demethylmenaquinol 8 + Fumarate => 2-Demethylmenaquinone 8 + Succinate  (cytosol)
   Genes: unknown genes and (g.209858.CDS.11 or g.209858.CDS.439 or g.209858.CDS.2240 or g.209858.CDS.1800 or g.209858.CDS.953 or g.209858.CDS.2350 or g.209858.CDS.1047) and unknown genes

10. succinate dehydrogenase (irreversible)
   Ubiquinone-8 + Succinate => Fumarate + Ubiquinol-8  (cytosol)
   Genes: unknown genes and (g.209858.CDS.953 or g.209858.CDS.1047 or g.209858.CDS.2350 or g.209858.CDS.1800 or g.209858.CDS.2240 or g.209858.CDS.11 or g.209858.CDS.439) and unknown gene

11. fumarate reductase
   Fumarate + Ubiquinol-8 => Ubiquinone-8 + Succinate  (cytosol)

12. succinyl-CoA synthetase (ADP-forming), EC 6.2.1.5
   ATP + CoA + Succinate <=> ADP + phosphate + Succinyl-CoA  (cytosol)

13. Fumarase, EC 4.2.1.2
   Fumarate + H2O <=> (S)-malate(2-)  (cytosol)
   Genes: g.209858.CDS.2465 or g.209858.CDS.2802

Subsystem: Citric acid cycle